# Cardiolipin Biosynthesis CL(i-12:0/13:0/23:0/a-25:0) (SMP0228045)

Organism: Homo sapiens
Category: Metabolite Pathway / Metabolic

## Reactions among these elements
1. Dihydroxyacetone phosphate + NADH => Glycerol 3-phosphate + NAD; catalysed by Glycerol-3-phosphate dehydrogenase [NAD(+)], cytoplasmic (GPD1)
2. Isododecanoyl-CoA + Glycerol 3-phosphate => Coenzyme A + LysoPA(i-12:0/0:0); catalysed by Glycerol-3-phosphate acyltransferase (GPAM)

## Proteins
Glycerol-3-phosphate dehydrogenase [NAD(+)], cytoplasmic (GPD1, P21695); 1-Acyl-sn-glycerol-3-phosphate acyltransferase epsilon (AGPAT5, Q9NUQ2); Phosphatidate cytidylyltransferase 2 (CDS2, O95674); CDP-diacylglycerol--glycerol-3-phosphate 3-phosphatidyltransferase, mitochondrial (PGS1, Q32NB8); Phosphatidylglycerophosphatase and protein-tyrosine phosphatase 1 (PTPMT1, Q8WUK0); Cardiolipin synthase (CRLS1, Q9UJA2); Glycerol-3-phosphate acyltransferase

## Genes in the diagram
GPAM

## Metabolites
Coenzyme A; Cytidine monophosphate; Cytidine triphosphate; Dihydroxyacetone phosphate; Glycerol 3-phosphate; Hydrogen Ion; Isododecanoyl-CoA; LysoPA(i-12:0/0:0); NAD; NADH; PG(16:0/16:0); Phosphate; Pyrophosphate; Tridecanoyl-CoA; Water

## Summary
Cardiolipin (CL) is an important component of the inner mitochondrial membrane where it constitutes about 20% of the total lipid composition. It is essential for the optimal function of numerous enzymes that are involved in mitochondrial energy metabolism (Wikipedia). Cardiolipin biosynthesis occurs mainly in the mitochondria, but there also exists an alternative synthesis route for CDP-diacylglycerol that takes place in the endoplasmic reticulum. This second route may supplement this pathway. All membrane-localized enzymes are coloured dark green in the image. First, dihydroxyacetone phosphate (or glycerone phosphate) from glycolysis is used by the cytosolic enzyme glycerol-3-phosphate dehydrogenase [NAD(+)] to synthesize sn-glycerol 3-phosphate. Second, the mitochondrial outer membrane enzyme glycerol-3-phosphate acyltransferase esterifies an acyl-group to the sn-1 position of sn-glycerol 3-phosphate to form 1-acyl-sn-glycerol 3-phosphate (lysophosphatidic acid or LPA). Third, the enzyme 1-acyl-sn-glycerol-3-phosphate acyltransferase converts LPA into phosphatidic acid (PA or 1,2-diacyl-sn-glycerol 3-phosphate) by esterifying an acyl-group to the sn-2 position of the glycerol backbone. PA is then transferred to the inner mitochondrial membrane to continue cardiolipin synthesis. Fourth, magnesium-dependent phosphatidate cytidylyltransferase catalyzes the conversion of PA into CDP-diacylglycerol. Fifth, CDP-diacylglycerol--glycerol-3-phosphate 3-phosphatidyltransferase synthesizes phosphatidylglycerophosphate (PGP). Sixth, phosphatidylglycerophosphatase and protein-tyrosine phosphatase dephosphorylates PGP to form phosphatidylglycerol (PG). Last, cardiolipin synthase catalyzes the synthesis of cardiolipin by transferring a phosphatidyl group from a second CDP-diacylglycerol to PG. It requires a divalent metal cation cofactor.

## References
PMID 16678169, PMID 21173190, PMID 22409430, PMID 18238778, PMID 24549054, PMID 7772607, PMID 14702039, PMID 17974005